# Cardiolipin Biosynthesis CL(i-13:0/a-25:0/i-21:0/18:2(9Z,11Z)) (SMP0056831, PW057752)

Organism: Homo sapiens
Category: Disease

## Description
Cardiolipin (CL) is an important component of the inner mitochondrial membrane where it constitutes about 20% of the total lipid composition. It is essential for the optimal function of numerous enzymes that are involved in mitochondrial energy metabolism. (Wikipedia) Cardiolipin biosynthesis occurs mainly in the mitochondria, but there also exists an alternative synthesis route for CDP-diacylglycerol that takes place in the endoplasmic reticulum. This second route may supplement this pathway. All membrane-localized enzymes are coloured dark green in the image. First, dihydroxyacetone phosphate (or glycerone phosphate) from glycolysis is used by the cytosolic enzyme glycerol-3-phosphate dehydrogenase [NAD(+)] to synthesize sn-glycerol 3-phosphate. Second, the mitochondrial outer membrane enzyme glycerol-3-phosphate acyltransferase esterifies an acyl-group to the sn-1 position of sn-glycerol 3-phosphate to form 1-acyl-sn-glycerol 3-phosphate (lysophosphatidic acid or LPA). Third, the enzyme 1-acyl-sn-glycerol-3-phosphate acyltransferase converts LPA into phosphatidic acid (PA or 1,2-diacyl-sn-glycerol 3-phosphate) by esterifying an acyl-group to the sn-2 position of the glycerol backbone. PA is then transferred to the inner mitochondrial membrane to continue cardiolipin synthesis. Fourth, magnesium-dependent phosphatidate cytidylyltransferase catalyzes the conversion of PA into CDP-diacylglycerol. Fifth, CDP-diacylglycerol--glycerol-3-phosphate 3-phosphatidyltransferase synthesizes phosphatidylglycerophosphate (PGP). Sixth, phosphatidylglycerophosphatase and protein-tyrosine phosphatase dephosphorylates PGP to form phosphatidylglycerol (PG). Last, cardiolipin synthase catalyzes the synthesis of cardiolipin by transferring a phosphatidyl group from a second CDP-diacylglycerol to PG. It requires a divalent metal cation cofactor. Newly synthesized cardiolipins undergo remodeling, a process carried out by the enzyme tafazzin. A mutated tafazzin gene disrupts this post-synthetic remodeling and causes Barth syndrome (BTHS), an X-linked human disease (PMID: 16973164). BTHS patients seem to lack acyl specificity and consequently, many potential cardiolipin species can exist (PMID: 16226238).

## Proteins
Phosphatidate cytidylyltransferase 2 (CDS2, O95674); Cardiolipin synthase (CRLS1, Q9UJA2); CDP-diacylglycerol--glycerol-3-phosphate 3-phosphatidyltransferase, mitochondrial (PGS1, Q32NB8); Glycerol-3-phosphate acyltransferase 1, mitochondrial (GPAM, Q9HCL2); Glycerol-3-phosphate dehydrogenase [NAD(+)], cytoplasmic (GPD1, P21695); Phosphatidylglycerophosphatase and protein-tyrosine phosphatase 1 (PTPMT1, Q8WUK0); 1-acyl-sn-glycerol-3-phosphate acyltransferase epsilon (AGPAT5, Q9NUQ2)

## Metabolites
Anteisopentacosanoyl-CoA; CDP-DG(i-13:0/a-25:0); CDP-DG(i-21:0/18:2(9Z,11Z)); CL(i-13:0/a-25:0/i-21:0/18:2(9Z,11Z)); Coenzyme A; Cytidine monophosphate; Cytidine triphosphate; Dihydroxyacetone phosphate; Glycerol 3-phosphate; Hydrogen Ion; Isotridecanoyl-CoA; LPA(i-13:0/0:0); NAD; NADH; PA(i-13:0/a-25:0); PG(i-13:0/a-25:0); PGP(i-13:0/a-25:0); Phosphate; Pyrophosphate; Water

## Reactions and transport
1. NADH + Dihydroxyacetone phosphate + Hydrogen Ion => NAD + Glycerol 3-phosphate; catalysed by Glycerol-3-phosphate dehydrogenase [NAD(+)], cytoplasmic (GPD1)
2. Isotridecanoyl-CoA + Glycerol 3-phosphate => Coenzyme A + LPA(i-13:0/0:0); catalysed by Glycerol-3-phosphate acyltransferase 1, mitochondrial (GPAM)
3. LPA(i-13:0/0:0) + Anteisopentacosanoyl-CoA => Coenzyme A + PA(i-13:0/a-25:0); catalysed by 1-acyl-sn-glycerol-3-phosphate acyltransferase epsilon (AGPAT5)
4. Cytidine triphosphate + PA(i-13:0/a-25:0) => CDP-DG(i-13:0/a-25:0) + Pyrophosphate; catalysed by Phosphatidate cytidylyltransferase 2 (CDS2); EC 2.7.7.41
5. CDP-DG(i-13:0/a-25:0) + Glycerol 3-phosphate => Cytidine monophosphate + PGP(i-13:0/a-25:0); catalysed by CDP-diacylglycerol--glycerol-3-phosphate 3-phosphatidyltransferase, mitochondrial (PGS1); EC 2.7.8.5
6. Water + PGP(i-13:0/a-25:0) => PG(i-13:0/a-25:0) + Phosphate; catalysed by Phosphatidylglycerophosphatase and protein-tyrosine phosphatase 1 (PTPMT1)
7. CDP-DG(i-21:0/18:2(9Z,11Z)) + PG(i-13:0/a-25:0) => CL(i-13:0/a-25:0/i-21:0/18:2(9Z,11Z)) + Cytidine monophosphate; catalysed by Cardiolipin synthase (CRLS1)

## Linked pathways
Glycolysis via Dihydroxyacetone phosphate

## References
PMID 16678169, PMID 21173190, PMID 22409430, PMID 18238778, PMID 16460752, PMID 24549054, PMID 7772607, PMID 14702039, PMID 17974005